A KEGG organism pathway
Organism: Burkholderia thailandensis USAMRU Malaysia #20 (Prokaryotes > Bacteria > Betaproteobacteria > Burkholderia)
Derived from the reference map by orthology, which does not show that the pathway is active here.
Only part of this genome's gene assignments is listed here.

## Reaction sequence 1
1) Nitrate <=> Nitrite. Nitrite + Acceptor + H2O <=> Nitrate + Reduced acceptor (R00798, EC 1.7.99.-). Catalysed by nitrate reductase / nitrite oxidoreductase, alpha subunit: BTRA_1779, BTRA_4383; nitrate reductase / nitrite oxidoreductase, beta subunit: narH (BTRA_1778), narH (BTRA_4382); assimilatory nitrate reductase catalytic subunit: BTRA_116; nitrate reductase gamma subunit: narI (BTRA_1776), narI (BTRA_4380).
2) Nitrite => Ammonia. Ammonia + 3 NAD+ + 2 H2O <=> Nitrite + 3 NADH + 3 H+ (R00787, EC 1.7.1.15, 1.7.1.4). Catalysed by nitrite reductase (NADH) large subunit: nirB (BTRA_4464); nitrite reductase (NADH) small subunit: nirD (BTRA_4463); nitrite reductase [NAD(P)H] small subunit: nirD (BTRA_115); nitrite reductase [NAD(P)H] large subunit: nirB (BTRA_114). Alternatively: Ammonia + 3 NADP+ + 2 H2O <=> Nitrite + 3 NADPH + 3 H+ (R00789, EC 1.7.1.4). Catalysed by nitrite reductase [NAD(P)H] small subunit: nirD; nitrite reductase [NAD(P)H] large subunit: nirB.

## Reaction sequence 2
1) Nitrate <=> Nitrite. Reaction R00798 (BTRA_1779, BTRA_4383, narH, BTRA_116, narI), as in step 1 of reaction sequence 1.
2) Nitrite => Nitric oxide. Nitric oxide + H2O + Ferricytochrome c <=> Nitrite + Ferrocytochrome c + H+ (R00783, EC 1.7.2.1). Catalysed by nitrite reductase (NO-forming): nirK (BTRA_3665), BTRA_3729. Alternatively: Nitric oxide + H2O + Oxidized azurin <=> Nitrite + Reduced azurin + H+ (R00785, EC 1.7.2.1). Catalysed by nitrite reductase (NO-forming): nirK, BTRA_3729.
3) Nitric oxide => Nitrous oxide. 2 Nitric oxide + 2 Ferrocytochrome c + 2 H+ <=> Nitrous oxide + 2 Ferricytochrome c + H2O (R00294, EC 1.7.2.5). Catalysed by nitric oxide reductase subunit B: BTRA_1731, BTRA_3730.
4) Nitrous oxide => Nitrogen. Nitrogen + 2 Ferricytochrome c + H2O <=> Nitrous oxide + 2 Ferrocytochrome c + 2 H+ (R02804, EC 1.7.2.4). Catalysed by nitrous-oxide reductase: nosZ (BTRA_2284).

## Further reactions
Nitrate => Nitrite. Nitrate + Hydroquinone <=> Nitrite + Quinone + H2O (R09497, EC 1.7.5.1). Catalysed by nitrate reductase / nitrite oxidoreductase, alpha subunit: BTRA_1779, BTRA_4383; nitrate reductase / nitrite oxidoreductase, beta subunit: narH; nitrate reductase gamma subunit: narI.
Carbamoyl phosphate => Carbamate. ATP + Carbamate <=> ADP + Carbamoyl phosphate (R01395, EC 2.7.2.2). Catalysed by carbamate kinase: arcC (BTRA_2344).
Ammonia => L-Glutamine. ATP + L-Glutamate + Ammonia <=> ADP + Orthophosphate + L-Glutamine (R00253, EC 6.3.1.2). Catalysed by glutamine synthetase: BTRA_1746, glnA (BTRA_1769), BTRA_4619.
L-Glutamate <=> Ammonia. L-Glutamate + NAD+ + H2O <=> 2-Oxoglutarate + Ammonia + NADH + H+ (R00243, EC 1.4.1.3). Catalysed by glutamate dehydrogenase (NAD(P)+): BTRA_1125.
L-Glutamate <=> Ammonia. L-Glutamate + NADP+ + H2O <=> 2-Oxoglutarate + Ammonia + NADPH + H+ (R00248, EC 1.4.1.13, 1.4.1.3). Catalysed by glutamate dehydrogenase (NAD(P)+): BTRA_1125; glutamate synthase (NADPH) large chain: BTRA_871; glutamate synthase (NADPH) small chain: gltD (BTRA_872).
L-Glutamine => L-Glutamate. 2 L-Glutamate + NADP+ <=> L-Glutamine + 2-Oxoglutarate + NADPH + H+ (R00114, EC 1.4.1.13). Catalysed by glutamate synthase (NADPH) large chain: BTRA_871; glutamate synthase (NADPH) small chain: gltD.
CO2 => HCO3-. HCO3- + H+ <=> CO2 + H2O (R10092, EC 4.2.1.1). Catalysed by carbonic anhydrase: cynT (BTRA_1101), BTRA_234, can (BTRA_2951); carbonic anhydrase: BTRA_1823.
HCO3- + Cyanate => Carbamate. Cyanate + H+ + HCO3- <=> CO2 + Carbamate (R03546, EC 4.2.1.104). Catalysed by cyanate lyase: cynS (BTRA_1100).
2-Nitropropane => Nitrite. Ethylnitronate + Oxygen + Reduced FMN <=> Acetaldehyde + Nitrite + FMN + H2O (R00025, EC 1.13.12.16). Catalysed by nitronate monooxygenase: BTRA_1720, BTRA_2230, BTRA_272, BTRA_714.

## Other genes on the map
BTRA_4378: major Facilitator Superfamily protein [K02575]

The pathway described above: Nitrogen metabolism - Burkholderia thailandensis USAMRU Malaysia #20
KEGG pathway bthm00910
Class: Metabolism > Energy metabolism

## Modules complete in this genome
Assimilatory nitrate reduction, nitrate => ammonia (M00531)
Dissimilatory nitrate reduction, nitrate => ammonia (M00530)
